One subsystem of Gut microbiome atlas model msp_0517, a genome-scale metabolic model of Bacteroidales bacterium H10 (metagenomic species pangenome msp_0517): 9 reactions.
The model file names no subsystems; reactions are grouped by the subsystem or pathway that their identifiers have in BiGG, VMH, KEGG or MetaCyc, so a group may be only a fragment of its pathway.

1. Butanoyl-CoA:oxygen 2-oxidoreductase, EC 1.3.3.6, 1.3.99.2, 1.3.99.3, 1.3.99.-
   Crotonyl-CoA + FADH2 -> FAD + Butyryl-CoA  (cytosol)

2. Palmitoyl-CoA:oxygen 2-oxidoreductase, EC 1.3.3.6, 1.3.99.3, 1.3.99.13, 1.3.99.-
   FADH2 + (2E)-Hexadecenoyl-CoA -> FAD + Palmitoyl-CoA  (cytosol)

3. (S)-3-Hydroxybutanoyl-CoA:NAD+ oxidoreductase, EC 1.1.1.35, 1.1.1.211
   NADH + H+ + Acetoacetyl-CoA -> NAD + (S)-3-Hydroxybutyryl-CoA  (cytosol)

4. Octanoyl-CoA:oxygen 2-oxidoreductase, EC 1.3.3.6, 1.3.99.3, 1.3.99.13, 1.3.99.-
   FADH2 + (2E)-Octenoyl-CoA -> FAD + Octanoyl-CoA  (cytosol)

5. Lauroyl-CoA:(acceptor) 2,3-oxidoreductase, EC 1.3.3.6, 1.3.99.3, 1.3.99.13, 1.3.99.-
   FADH2 + (2E)-Dodecenoyl-CoA -> FAD + Lauroyl-CoA  (cytosol)

6. Tetradecanoyl-CoA:(acceptor) 2,3-oxidoreductase, EC 1.3.3.6, 1.3.99.3, 1.3.99.13, 1.3.99.-
   FADH2 + (2E)-Tetradecenoyl-CoA -> FAD + Myristoyl-CoA  (cytosol)

7. Hexanoyl-CoA:(acceptor) 2,3-oxidoreductase, EC 1.3.3.6, 1.3.99.2, 1.3.99.3, 1.3.99.13, 1.3.99.-
   FADH2 + (2E)-Hexenoyl-CoA -> FAD + Hexanoyl-CoA  (cytosol)

8. Decanoyl-CoA:(acceptor) 2,3-oxidoreductase, EC 1.3.3.6, 1.3.99.3, 1.3.99.13, 1.3.99.-
   FADH2 + (2E)-Decenoyl-CoA -> FAD + Decanoyl-CoA  (cytosol)

9. Rubredoxin:NAD+ oxidoreductase, EC 1.18.1.1, 1.18.1.4
   NAD + Reduced rubredoxin <-> NADH + H+ + Oxidized rubredoxin  (cytosol)

Subsystem: Fatty Acid Degradation